One subsystem of AGORA2 Streptococcus pneumoniae GA04175, a genome-scale metabolic model of Streptococcus pneumoniae GA04175, version 2.01: 4 reactions and 4 genes.

reaction | equation | compartment | EC | gene rule | PMID
Adenine Phosphoribosyltransferase | Adenine + 5-Phospho-alpha-D-ribose 1-diphosphate -> AMP + Diphosphate | cytosol | 2.4.2.7, 2.4.2.8 | CN65_RS10780 | -
Guanine Phosphoribosyltransferase | Guanine + 5-Phospho-alpha-D-ribose 1-diphosphate -> GMP + Diphosphate | cytosol | 2.4.2.22, 2.4.2.7, 2.4.2.8 | CN65_RS14325 | -
Hypoxanthine Phosphoribosyltransferase (Hypoxanthine) | Hypoxanthine + 5-Phospho-alpha-D-ribose 1-diphosphate -> IMP + Diphosphate | cytosol | 2.4.2.8 | CN65_RS14325 | -
uracil phosphoribosyltransferase | 5-Phospho-alpha-D-ribose 1-diphosphate + uracil -> Diphosphate + UMP | cytosol | 2.4.2.9 | (CN65_RS09225 or CN65_RS06795) and CN65_RS09225 | -

Subsystem: Nucleotide salvage pathway